Glycerophospholipid metabolism in Saccharomyces cerevisiae S288C (part 9 of 9)
Subsystem of wMC1 (hongzhonglu/digital_cell_course), a genome-scale metabolic model of Saccharomyces cerevisiae S288C. It holds 778 reactions and 41 genes.
The model file names no subsystems; reactions are grouped by the subsystem or pathway that their identifiers have in BiGG, VMH, KEGG or MetaCyc, so a group may be only a fragment of its pathway.

697. MLCL (1-16:1, 2-18:1, 4-18:1):PC (1-16:1, 2-18:1) acyltransferase, mitochondrial membrane (reversible) (No1) (r_2809_REVNo1)
   1-acylglycerophosphocholine (16:1) [mitochondrial membrane] + cardiolipin (1-16:1, 2-18:1, 3-18:1, 4-18:1) [mitochondrial membrane] + 8.23045e-06 prot_Q06510 [cytoplasm] → monolysocardiolipin (1-16:1, 2-18:1, 4-18:1) [mitochondrial membrane] + phosphatidylcholine (1-16:1, 2-18:1) [mitochondrial membrane]
   Genes: TAZ1 [YPR140W]

698. MLCL (1-16:1, 2-18:1, 4-18:1):PC (1-18:0, 2-18:1) acyltransferase, mitochondrial membrane (reversible) (No1) (r_2810_REVNo1)
   1-acylglycerophosphocholine (18:0) [mitochondrial membrane] + cardiolipin (1-16:1, 2-18:1, 3-18:1, 4-18:1) [mitochondrial membrane] + 8.23045e-06 prot_Q06510 [cytoplasm] → monolysocardiolipin (1-16:1, 2-18:1, 4-18:1) [mitochondrial membrane] + phosphatidylcholine (1-18:0, 2-18:1) [mitochondrial membrane]
   Genes: TAZ1 [YPR140W]

699. MLCL (1-16:0, 2-18:1, 4-18:1):PC (1-18:0, 2-18:1) acyltransferase, mitochondrial membrane (reversible) (No1) (r_2794_REVNo1)
   1-acylglycerophosphocholine (18:0) [mitochondrial membrane] + cardiolipin (1-16:0, 2-18:1, 3-18:1, 4-18:1) [mitochondrial membrane] + 8.23045e-06 prot_Q06510 [cytoplasm] → monolysocardiolipin (1-16:0, 2-18:1, 4-18:1) [mitochondrial membrane] + phosphatidylcholine (1-18:0, 2-18:1) [mitochondrial membrane]
   Genes: TAZ1 [YPR140W]

700. CL (1-16:0, 2-16:1, 3-16:0, 4-16:1) phospholipase (3-position), mitochondrial membrane (No1) (r_2602No1)
   H2O [mitochondrial membrane] + cardiolipin (1-16:0, 2-16:1, 3-16:0, 4-16:1) [mitochondrial membrane] + 1.72533e-06 prot_P53264 [cytoplasm] → H+ [mitochondrial membrane] + palmitate [mitochondrial membrane] + monolysocardiolipin (1-16:0, 2-16:1, 4-16:1) [mitochondrial membrane]
   Genes: CLD1 [YGR110W]

701. CL synthase (1-16:1, 2-16:1, 3-16:0, 4-16:1), mitochondrial membrane (No1) (r_2554No1)
   CDP-diacylglycerol (1-16:1, 2-16:1) [mitochondrial membrane] + phosphatidylglycerol (1-16:0, 2-16:1) [mitochondrial membrane] + 0.135369 prot_Q07560 [cytoplasm] → H+ [mitochondrial membrane] + CMP [mitochondrial membrane] + cardiolipin (1-16:1, 2-16:1, 3-16:0, 4-16:1) [mitochondrial membrane]
   Genes: CRD1 [YDL142C]

702. CL synthase (1-18:0, 2-16:1, 3-16:0, 4-16:1), mitochondrial membrane (No1) (r_2560No1)
   CDP-diacylglycerol (1-18:0, 2-16:1) [mitochondrial membrane] + phosphatidylglycerol (1-16:0, 2-16:1) [mitochondrial membrane] + 0.135369 prot_Q07560 [cytoplasm] → H+ [mitochondrial membrane] + CMP [mitochondrial membrane] + cardiolipin (1-18:0, 2-16:1, 3-16:0, 4-16:1) [mitochondrial membrane]
   Genes: CRD1 [YDL142C]

703. CL (1-18:0, 2-16:1, 3-16:0, 4-16:1) phospholipase (1-position), mitochondrial membrane (No1) (r_2590No1)
   H2O [mitochondrial membrane] + cardiolipin (1-18:0, 2-16:1, 3-16:0, 4-16:1) [mitochondrial membrane] + 1.72533e-06 prot_P53264 [cytoplasm] → H+ [mitochondrial membrane] + monolysocardiolipin (2-16:1, 3-16:0, 4-16:1) [mitochondrial membrane] + stearate [mitochondrial membrane]
   Genes: CLD1 [YGR110W]

704. CL (1-18:0, 2-16:1, 3-16:0, 4-16:1) phospholipase (3-position), mitochondrial membrane (No1) (r_2608No1)
   H2O [mitochondrial membrane] + cardiolipin (1-18:0, 2-16:1, 3-16:0, 4-16:1) [mitochondrial membrane] + 1.72533e-06 prot_P53264 [cytoplasm] → H+ [mitochondrial membrane] + palmitate [mitochondrial membrane] + monolysocardiolipin (1-18:0, 2-16:1, 4-16:1) [mitochondrial membrane]
   Genes: CLD1 [YGR110W]

705. CL synthase (1-18:1, 2-16:1, 3-16:0, 4-16:1), mitochondrial membrane (No1) (r_2566No1)
   CDP-diacylglycerol (1-18:1, 2-16:1) [mitochondrial membrane] + phosphatidylglycerol (1-16:0, 2-16:1) [mitochondrial membrane] + 0.135369 prot_Q07560 [cytoplasm] → H+ [mitochondrial membrane] + CMP [mitochondrial membrane] + cardiolipin (1-18:1, 2-16:1, 3-16:0, 4-16:1) [mitochondrial membrane]
   Genes: CRD1 [YDL142C]

706. CL synthase (1-16:0, 2-18:1, 3-16:0, 4-16:1), mitochondrial membrane (No1) (r_2572No1)
   CDP-diacylglycerol (1-16:0, 2-18:1) [mitochondrial membrane] + phosphatidylglycerol (1-16:0, 2-16:1) [mitochondrial membrane] + 0.135369 prot_Q07560 [cytoplasm] → H+ [mitochondrial membrane] + CMP [mitochondrial membrane] + cardiolipin (1-16:0, 2-18:1, 3-16:0, 4-16:1) [mitochondrial membrane]
   Genes: CRD1 [YDL142C]

707. CL (1-16:0, 2-18:1, 3-16:0, 4-16:1) phospholipase (1-position), mitochondrial membrane (No1) (r_2596No1)
   H2O [mitochondrial membrane] + cardiolipin (1-16:0, 2-18:1, 3-16:0, 4-16:1) [mitochondrial membrane] + 1.72533e-06 prot_P53264 [cytoplasm] → H+ [mitochondrial membrane] + palmitate [mitochondrial membrane] + monolysocardiolipin (2-18:1, 3-16:0, 4-16:1) [mitochondrial membrane]
   Genes: CLD1 [YGR110W]

708. CL (1-16:0, 2-18:1, 3-16:0, 4-16:1) phospholipase (3-position), mitochondrial membrane (No1) (r_2614No1)
   H2O [mitochondrial membrane] + cardiolipin (1-16:0, 2-18:1, 3-16:0, 4-16:1) [mitochondrial membrane] + 1.72533e-06 prot_P53264 [cytoplasm] → H+ [mitochondrial membrane] + palmitate [mitochondrial membrane] + monolysocardiolipin (1-16:0, 2-18:1, 4-16:1) [mitochondrial membrane]
   Genes: CLD1 [YGR110W]

709. CL synthase (1-16:1, 2-18:1, 3-16:0, 4-16:1), mitochondrial membrane (No1) (r_2578No1)
   CDP-diacylglycerol (1-16:1, 2-18:1) [mitochondrial membrane] + phosphatidylglycerol (1-16:0, 2-16:1) [mitochondrial membrane] + 0.135369 prot_Q07560 [cytoplasm] → H+ [mitochondrial membrane] + CMP [mitochondrial membrane] + cardiolipin (1-16:1, 2-18:1, 3-16:0, 4-16:1) [mitochondrial membrane]
   Genes: CRD1 [YDL142C]

710. PG phospholipase C (1-16:0, 2-16:1), mitochondrial membrane (No1) (r_3098No1)
   H2O [mitochondrial membrane] + phosphatidylglycerol (1-16:0, 2-16:1) [mitochondrial membrane] + 1.32275e-05 prot_Q08959 [cytoplasm] → H+ [mitochondrial membrane] + glycerol 3-phosphate [mitochondrial membrane] + diglyceride (1-16:0, 2-16:1) [mitochondrial membrane]
   Genes: PGC1 [YPL206C]

711. phosphatidylglycerolphosphate synthase (1-16:1, 2-16:1), mitochondrial membrane (No1) (r_2537No1)
   CDP-diacylglycerol (1-16:1, 2-16:1) [mitochondrial membrane] + glycerol 3-phosphate [mitochondrial membrane] + 0.000118708 prot_P25578 [cytoplasm] → H+ [mitochondrial membrane] + CMP [mitochondrial membrane] + 3-(3-sn-phosphatidyl)-sn-glycerol 1-phosphate (1-16:1, 2-16:1) [mitochondrial membrane]
   Genes: PGS1 [YCL004W]

712. PGP phosphatase (1-16:1, 2-16:1), mitochondrial membrane (No1) (r_2543No1)
   3-(3-sn-phosphatidyl)-sn-glycerol 1-phosphate (1-16:1, 2-16:1) [mitochondrial membrane] + H2O [mitochondrial membrane] + 1.15741e-05 prot_P38812 [cytoplasm] → phosphate [mitochondrial membrane] + phosphatidylglycerol (1-16:1, 2-16:1) [mitochondrial membrane]
   Genes: GEP4 [YHR100C]

713. CL synthase (1-16:0, 2-16:1, 3-16:1, 4-16:1), mitochondrial membrane (No1) (r_2549No1)
   CDP-diacylglycerol (1-16:0, 2-16:1) [mitochondrial membrane] + phosphatidylglycerol (1-16:1, 2-16:1) [mitochondrial membrane] + 0.135369 prot_Q07560 [cytoplasm] → H+ [mitochondrial membrane] + CMP [mitochondrial membrane] + cardiolipin (1-16:0, 2-16:1, 3-16:1, 4-16:1) [mitochondrial membrane]
   Genes: CRD1 [YDL142C]

714. CL synthase (1-16:1, 2-16:1, 3-16:1, 4-16:1), mitochondrial membrane (No1) (r_2555No1)
   CDP-diacylglycerol (1-16:1, 2-16:1) [mitochondrial membrane] + phosphatidylglycerol (1-16:1, 2-16:1) [mitochondrial membrane] + 0.135369 prot_Q07560 [cytoplasm] → H+ [mitochondrial membrane] + CMP [mitochondrial membrane] + cardiolipin (1-16:1, 2-16:1, 3-16:1, 4-16:1) [mitochondrial membrane]
   Genes: CRD1 [YDL142C]

715. CL synthase (1-18:0, 2-16:1, 3-16:1, 4-16:1), mitochondrial membrane (No1) (r_2561No1)
   CDP-diacylglycerol (1-18:0, 2-16:1) [mitochondrial membrane] + phosphatidylglycerol (1-16:1, 2-16:1) [mitochondrial membrane] + 0.135369 prot_Q07560 [cytoplasm] → H+ [mitochondrial membrane] + CMP [mitochondrial membrane] + cardiolipin (1-18:0, 2-16:1, 3-16:1, 4-16:1) [mitochondrial membrane]
   Genes: CRD1 [YDL142C]

716. CL synthase (1-18:1, 2-16:1, 3-16:1, 4-16:1), mitochondrial membrane (No1) (r_2567No1)
   CDP-diacylglycerol (1-18:1, 2-16:1) [mitochondrial membrane] + phosphatidylglycerol (1-16:1, 2-16:1) [mitochondrial membrane] + 0.135369 prot_Q07560 [cytoplasm] → H+ [mitochondrial membrane] + CMP [mitochondrial membrane] + cardiolipin (1-18:1, 2-16:1, 3-16:1, 4-16:1) [mitochondrial membrane]
   Genes: CRD1 [YDL142C]

717. CL synthase (1-16:0, 2-18:1, 3-16:1, 4-16:1), mitochondrial membrane (No1) (r_2573No1)
   CDP-diacylglycerol (1-16:0, 2-18:1) [mitochondrial membrane] + phosphatidylglycerol (1-16:1, 2-16:1) [mitochondrial membrane] + 0.135369 prot_Q07560 [cytoplasm] → H+ [mitochondrial membrane] + CMP [mitochondrial membrane] + cardiolipin (1-16:0, 2-18:1, 3-16:1, 4-16:1) [mitochondrial membrane]
   Genes: CRD1 [YDL142C]

718. CL synthase (1-16:1, 2-18:1, 3-16:1, 4-16:1), mitochondrial membrane (No1) (r_2579No1)
   CDP-diacylglycerol (1-16:1, 2-18:1) [mitochondrial membrane] + phosphatidylglycerol (1-16:1, 2-16:1) [mitochondrial membrane] + 0.135369 prot_Q07560 [cytoplasm] → H+ [mitochondrial membrane] + CMP [mitochondrial membrane] + cardiolipin (1-16:1, 2-18:1, 3-16:1, 4-16:1) [mitochondrial membrane]
   Genes: CRD1 [YDL142C]

719. PG phospholipase C (1-16:1, 2-16:1), mitochondrial membrane (No1) (r_3099No1)
   H2O [mitochondrial membrane] + phosphatidylglycerol (1-16:1, 2-16:1) [mitochondrial membrane] + 1.32275e-05 prot_Q08959 [cytoplasm] → H+ [mitochondrial membrane] + glycerol 3-phosphate [mitochondrial membrane] + diglyceride (1-16:1, 2-16:1) [mitochondrial membrane]
   Genes: PGC1 [YPL206C]

720. phosphatidylglycerolphosphate synthase (1-18:0, 2-16:1), mitochondrial membrane (No1) (r_2538No1)
   CDP-diacylglycerol (1-18:0, 2-16:1) [mitochondrial membrane] + glycerol 3-phosphate [mitochondrial membrane] + 0.000118708 prot_P25578 [cytoplasm] → H+ [mitochondrial membrane] + CMP [mitochondrial membrane] + 3-(3-sn-phosphatidyl)-sn-glycerol 1-phosphate (1-18:0, 2-16:1) [mitochondrial membrane]
   Genes: PGS1 [YCL004W]

721. PGP phosphatase (1-18:0, 2-16:1), mitochondrial membrane (No1) (r_2544No1)
   3-(3-sn-phosphatidyl)-sn-glycerol 1-phosphate (1-18:0, 2-16:1) [mitochondrial membrane] + H2O [mitochondrial membrane] + 1.15741e-05 prot_P38812 [cytoplasm] → phosphate [mitochondrial membrane] + phosphatidylglycerol (1-18:0, 2-16:1) [mitochondrial membrane]
   Genes: GEP4 [YHR100C]

722. CL synthase (1-16:0, 2-16:1, 3-18:0, 4-16:1), mitochondrial membrane (No1) (r_2550No1)
   CDP-diacylglycerol (1-16:0, 2-16:1) [mitochondrial membrane] + phosphatidylglycerol (1-18:0, 2-16:1) [mitochondrial membrane] + 0.135369 prot_Q07560 [cytoplasm] → H+ [mitochondrial membrane] + CMP [mitochondrial membrane] + cardiolipin (1-16:0, 2-16:1, 3-18:0, 4-16:1) [mitochondrial membrane]
   Genes: CRD1 [YDL142C]

723. CL (1-16:0, 2-16:1, 3-18:0, 4-16:1) phospholipase (1-position), mitochondrial membrane (No1) (r_2586No1)
   H2O [mitochondrial membrane] + cardiolipin (1-16:0, 2-16:1, 3-18:0, 4-16:1) [mitochondrial membrane] + 1.72533e-06 prot_P53264 [cytoplasm] → H+ [mitochondrial membrane] + palmitate [mitochondrial membrane] + monolysocardiolipin (2-16:1, 3-18:0, 4-16:1) [mitochondrial membrane]
   Genes: CLD1 [YGR110W]

724. CL (1-16:0, 2-16:1, 3-18:0, 4-16:1) phospholipase (3-position), mitochondrial membrane (No1) (r_2603No1)
   H2O [mitochondrial membrane] + cardiolipin (1-16:0, 2-16:1, 3-18:0, 4-16:1) [mitochondrial membrane] + 1.72533e-06 prot_P53264 [cytoplasm] → H+ [mitochondrial membrane] + stearate [mitochondrial membrane] + monolysocardiolipin (1-16:0, 2-16:1, 4-16:1) [mitochondrial membrane]
   Genes: CLD1 [YGR110W]

725. CL synthase (1-16:1, 2-16:1, 3-18:0, 4-16:1), mitochondrial membrane (No1) (r_2556No1)
   CDP-diacylglycerol (1-16:1, 2-16:1) [mitochondrial membrane] + phosphatidylglycerol (1-18:0, 2-16:1) [mitochondrial membrane] + 0.135369 prot_Q07560 [cytoplasm] → H+ [mitochondrial membrane] + CMP [mitochondrial membrane] + cardiolipin (1-16:1, 2-16:1, 3-18:0, 4-16:1) [mitochondrial membrane]
   Genes: CRD1 [YDL142C]

726. CL synthase (1-18:0, 2-16:1, 3-18:0, 4-16:1), mitochondrial membrane (No1) (r_2562No1)
   CDP-diacylglycerol (1-18:0, 2-16:1) [mitochondrial membrane] + phosphatidylglycerol (1-18:0, 2-16:1) [mitochondrial membrane] + 0.135369 prot_Q07560 [cytoplasm] → H+ [mitochondrial membrane] + CMP [mitochondrial membrane] + cardiolipin (1-18:0, 2-16:1, 3-18:0, 4-16:1) [mitochondrial membrane]
   Genes: CRD1 [YDL142C]

727. CL (1-18:0, 2-16:1, 3-18:0, 4-16:1) phospholipase (1-position), mitochondrial membrane (No1) (r_2592No1)
   H2O [mitochondrial membrane] + cardiolipin (1-18:0, 2-16:1, 3-18:0, 4-16:1) [mitochondrial membrane] + 1.72533e-06 prot_P53264 [cytoplasm] → H+ [mitochondrial membrane] + monolysocardiolipin (2-16:1, 3-18:0, 4-16:1) [mitochondrial membrane] + stearate [mitochondrial membrane]
   Genes: CLD1 [YGR110W]

728. CL (1-18:0, 2-16:1, 3-18:0, 4-16:1) phospholipase (3-position), mitochondrial membrane (No1) (r_2609No1)
   H2O [mitochondrial membrane] + cardiolipin (1-18:0, 2-16:1, 3-18:0, 4-16:1) [mitochondrial membrane] + 1.72533e-06 prot_P53264 [cytoplasm] → H+ [mitochondrial membrane] + stearate [mitochondrial membrane] + monolysocardiolipin (1-18:0, 2-16:1, 4-16:1) [mitochondrial membrane]
   Genes: CLD1 [YGR110W]

729. CL synthase (1-18:1, 2-16:1, 3-18:0, 4-16:1), mitochondrial membrane (No1) (r_2568No1)
   CDP-diacylglycerol (1-18:1, 2-16:1) [mitochondrial membrane] + phosphatidylglycerol (1-18:0, 2-16:1) [mitochondrial membrane] + 0.135369 prot_Q07560 [cytoplasm] → H+ [mitochondrial membrane] + CMP [mitochondrial membrane] + cardiolipin (1-18:1, 2-16:1, 3-18:0, 4-16:1) [mitochondrial membrane]
   Genes: CRD1 [YDL142C]

730. CL synthase (1-16:0, 2-18:1, 3-18:0, 4-16:1), mitochondrial membrane (No1) (r_2574No1)
   CDP-diacylglycerol (1-16:0, 2-18:1) [mitochondrial membrane] + phosphatidylglycerol (1-18:0, 2-16:1) [mitochondrial membrane] + 0.135369 prot_Q07560 [cytoplasm] → H+ [mitochondrial membrane] + CMP [mitochondrial membrane] + cardiolipin (1-16:0, 2-18:1, 3-18:0, 4-16:1) [mitochondrial membrane]
   Genes: CRD1 [YDL142C]

731. CL (1-16:0, 2-18:1, 3-18:0, 4-16:1) phospholipase (1-position), mitochondrial membrane (No1) (r_2598No1)
   H2O [mitochondrial membrane] + cardiolipin (1-16:0, 2-18:1, 3-18:0, 4-16:1) [mitochondrial membrane] + 1.72533e-06 prot_P53264 [cytoplasm] → H+ [mitochondrial membrane] + palmitate [mitochondrial membrane] + monolysocardiolipin (2-18:1, 3-18:0, 4-16:1) [mitochondrial membrane]
   Genes: CLD1 [YGR110W]

732. CL (1-16:0, 2-18:1, 3-18:0, 4-16:1) phospholipase (3-position), mitochondrial membrane (No1) (r_2615No1)
   H2O [mitochondrial membrane] + cardiolipin (1-16:0, 2-18:1, 3-18:0, 4-16:1) [mitochondrial membrane] + 1.72533e-06 prot_P53264 [cytoplasm] → H+ [mitochondrial membrane] + stearate [mitochondrial membrane] + monolysocardiolipin (1-16:0, 2-18:1, 4-16:1) [mitochondrial membrane]
   Genes: CLD1 [YGR110W]

733. CL synthase (1-16:1, 2-18:1, 3-18:0, 4-16:1), mitochondrial membrane (No1) (r_2580No1)
   CDP-diacylglycerol (1-16:1, 2-18:1) [mitochondrial membrane] + phosphatidylglycerol (1-18:0, 2-16:1) [mitochondrial membrane] + 0.135369 prot_Q07560 [cytoplasm] → H+ [mitochondrial membrane] + CMP [mitochondrial membrane] + cardiolipin (1-16:1, 2-18:1, 3-18:0, 4-16:1) [mitochondrial membrane]
   Genes: CRD1 [YDL142C]

734. PG phospholipase C (1-18:0, 2-16:1), mitochondrial membrane (No1) (r_3100No1)
   H2O [mitochondrial membrane] + phosphatidylglycerol (1-18:0, 2-16:1) [mitochondrial membrane] + 1.32275e-05 prot_Q08959 [cytoplasm] → H+ [mitochondrial membrane] + glycerol 3-phosphate [mitochondrial membrane] + diglyceride (1-18:0, 2-16:1) [mitochondrial membrane]
   Genes: PGC1 [YPL206C]

735. phosphatidylglycerolphosphate synthase (1-18:1, 2-16:1), mitochondrial membrane (No1) (r_2539No1)
   CDP-diacylglycerol (1-18:1, 2-16:1) [mitochondrial membrane] + glycerol 3-phosphate [mitochondrial membrane] + 0.000118708 prot_P25578 [cytoplasm] → H+ [mitochondrial membrane] + CMP [mitochondrial membrane] + 3-(3-sn-phosphatidyl)-sn-glycerol 1-phosphate (1-18:1, 2-16:1) [mitochondrial membrane]
   Genes: PGS1 [YCL004W]

736. PGP phosphatase (1-18:1, 2-16:1), mitochondrial membrane (No1) (r_2545No1)
   3-(3-sn-phosphatidyl)-sn-glycerol 1-phosphate (1-18:1, 2-16:1) [mitochondrial membrane] + H2O [mitochondrial membrane] + 1.15741e-05 prot_P38812 [cytoplasm] → phosphate [mitochondrial membrane] + phosphatidylglycerol (1-18:1, 2-16:1) [mitochondrial membrane]
   Genes: GEP4 [YHR100C]

737. CL synthase (1-16:0, 2-16:1, 3-18:1, 4-16:1), mitochondrial membrane (No1) (r_2551No1)
   CDP-diacylglycerol (1-16:0, 2-16:1) [mitochondrial membrane] + phosphatidylglycerol (1-18:1, 2-16:1) [mitochondrial membrane] + 0.135369 prot_Q07560 [cytoplasm] → H+ [mitochondrial membrane] + CMP [mitochondrial membrane] + cardiolipin (1-16:0, 2-16:1, 3-18:1, 4-16:1) [mitochondrial membrane]
   Genes: CRD1 [YDL142C]

738. CL synthase (1-16:1, 2-16:1, 3-18:1, 4-16:1), mitochondrial membrane (No1) (r_2557No1)
   CDP-diacylglycerol (1-16:1, 2-16:1) [mitochondrial membrane] + phosphatidylglycerol (1-18:1, 2-16:1) [mitochondrial membrane] + 0.135369 prot_Q07560 [cytoplasm] → H+ [mitochondrial membrane] + CMP [mitochondrial membrane] + cardiolipin (1-16:1, 2-16:1, 3-18:1, 4-16:1) [mitochondrial membrane]
   Genes: CRD1 [YDL142C]

739. CL synthase (1-18:0, 2-16:1, 3-18:1, 4-16:1), mitochondrial membrane (No1) (r_2563No1)
   CDP-diacylglycerol (1-18:0, 2-16:1) [mitochondrial membrane] + phosphatidylglycerol (1-18:1, 2-16:1) [mitochondrial membrane] + 0.135369 prot_Q07560 [cytoplasm] → H+ [mitochondrial membrane] + CMP [mitochondrial membrane] + cardiolipin (1-18:0, 2-16:1, 3-18:1, 4-16:1) [mitochondrial membrane]
   Genes: CRD1 [YDL142C]

740. CL synthase (1-18:1, 2-16:1, 3-18:1, 4-16:1), mitochondrial membrane (No1) (r_2569No1)
   CDP-diacylglycerol (1-18:1, 2-16:1) [mitochondrial membrane] + phosphatidylglycerol (1-18:1, 2-16:1) [mitochondrial membrane] + 0.135369 prot_Q07560 [cytoplasm] → H+ [mitochondrial membrane] + CMP [mitochondrial membrane] + cardiolipin (1-18:1, 2-16:1, 3-18:1, 4-16:1) [mitochondrial membrane]
   Genes: CRD1 [YDL142C]

741. CL synthase (1-16:0, 2-18:1, 3-18:1, 4-16:1), mitochondrial membrane (No1) (r_2575No1)
   CDP-diacylglycerol (1-16:0, 2-18:1) [mitochondrial membrane] + phosphatidylglycerol (1-18:1, 2-16:1) [mitochondrial membrane] + 0.135369 prot_Q07560 [cytoplasm] → H+ [mitochondrial membrane] + CMP [mitochondrial membrane] + cardiolipin (1-16:0, 2-18:1, 3-18:1, 4-16:1) [mitochondrial membrane]
   Genes: CRD1 [YDL142C]

742. CL synthase (1-16:1, 2-18:1, 3-18:1, 4-16:1), mitochondrial membrane (No1) (r_2581No1)
   CDP-diacylglycerol (1-16:1, 2-18:1) [mitochondrial membrane] + phosphatidylglycerol (1-18:1, 2-16:1) [mitochondrial membrane] + 0.135369 prot_Q07560 [cytoplasm] → H+ [mitochondrial membrane] + CMP [mitochondrial membrane] + cardiolipin (1-16:1, 2-18:1, 3-18:1, 4-16:1) [mitochondrial membrane]
   Genes: CRD1 [YDL142C]

743. PG phospholipase C (1-18:1, 2-16:1), mitochondrial membrane (No1) (r_3101No1)
   H2O [mitochondrial membrane] + phosphatidylglycerol (1-18:1, 2-16:1) [mitochondrial membrane] + 1.32275e-05 prot_Q08959 [cytoplasm] → H+ [mitochondrial membrane] + glycerol 3-phosphate [mitochondrial membrane] + diglyceride (1-18:1, 2-16:1) [mitochondrial membrane]
   Genes: PGC1 [YPL206C]

744. phosphatidylglycerolphosphate synthase (1-16:0, 2-18:1), mitochondrial membrane (No1) (r_2540No1)
   CDP-diacylglycerol (1-16:0, 2-18:1) [mitochondrial membrane] + glycerol 3-phosphate [mitochondrial membrane] + 0.000118708 prot_P25578 [cytoplasm] → H+ [mitochondrial membrane] + CMP [mitochondrial membrane] + 3-(3-sn-phosphatidyl)-sn-glycerol 1-phosphate (1-16:0, 2-18:1) [mitochondrial membrane]
   Genes: PGS1 [YCL004W]

745. PGP phosphatase (1-16:0, 2-18:1), mitochondrial membrane (No1) (r_2546No1)
   3-(3-sn-phosphatidyl)-sn-glycerol 1-phosphate (1-16:0, 2-18:1) [mitochondrial membrane] + H2O [mitochondrial membrane] + 1.15741e-05 prot_P38812 [cytoplasm] → phosphate [mitochondrial membrane] + phosphatidylglycerol (1-16:0, 2-18:1) [mitochondrial membrane]
   Genes: GEP4 [YHR100C]

746. CL synthase (1-16:0, 2-16:1, 3-16:0, 4-18:1), mitochondrial membrane (No1) (r_2552No1)
   CDP-diacylglycerol (1-16:0, 2-16:1) [mitochondrial membrane] + phosphatidylglycerol (1-16:0, 2-18:1) [mitochondrial membrane] + 0.135369 prot_Q07560 [cytoplasm] → H+ [mitochondrial membrane] + CMP [mitochondrial membrane] + cardiolipin (1-16:0, 2-16:1, 3-16:0, 4-18:1) [mitochondrial membrane]
   Genes: CRD1 [YDL142C]

747. CL (1-16:0, 2-16:1, 3-16:0, 4-18:1) phospholipase (1-position), mitochondrial membrane (No1) (r_2588No1)
   H2O [mitochondrial membrane] + cardiolipin (1-16:0, 2-16:1, 3-16:0, 4-18:1) [mitochondrial membrane] + 1.72533e-06 prot_P53264 [cytoplasm] → H+ [mitochondrial membrane] + palmitate [mitochondrial membrane] + monolysocardiolipin (2-16:1, 3-16:0, 4-18:1) [mitochondrial membrane]
   Genes: CLD1 [YGR110W]

748. CL (1-16:0, 2-16:1, 3-16:0, 4-18:1) phospholipase (3-position), mitochondrial membrane (No1) (r_2604No1)
   H2O [mitochondrial membrane] + cardiolipin (1-16:0, 2-16:1, 3-16:0, 4-18:1) [mitochondrial membrane] + 1.72533e-06 prot_P53264 [cytoplasm] → H+ [mitochondrial membrane] + palmitate [mitochondrial membrane] + monolysocardiolipin (1-16:0, 2-16:1, 4-18:1) [mitochondrial membrane]
   Genes: CLD1 [YGR110W]

749. CL synthase (1-16:1, 2-16:1, 3-16:0, 4-18:1), mitochondrial membrane (No1) (r_2558No1)
   CDP-diacylglycerol (1-16:1, 2-16:1) [mitochondrial membrane] + phosphatidylglycerol (1-16:0, 2-18:1) [mitochondrial membrane] + 0.135369 prot_Q07560 [cytoplasm] → H+ [mitochondrial membrane] + CMP [mitochondrial membrane] + cardiolipin (1-16:1, 2-16:1, 3-16:0, 4-18:1) [mitochondrial membrane]
   Genes: CRD1 [YDL142C]

750. CL synthase (1-18:0, 2-16:1, 3-16:0, 4-18:1), mitochondrial membrane (No1) (r_2564No1)
   CDP-diacylglycerol (1-18:0, 2-16:1) [mitochondrial membrane] + phosphatidylglycerol (1-16:0, 2-18:1) [mitochondrial membrane] + 0.135369 prot_Q07560 [cytoplasm] → H+ [mitochondrial membrane] + CMP [mitochondrial membrane] + cardiolipin (1-18:0, 2-16:1, 3-16:0, 4-18:1) [mitochondrial membrane]
   Genes: CRD1 [YDL142C]

751. CL (1-18:0, 2-16:1, 3-16:0, 4-18:1) phospholipase (1-position), mitochondrial membrane (No1) (r_2594No1)
   H2O [mitochondrial membrane] + cardiolipin (1-18:0, 2-16:1, 3-16:0, 4-18:1) [mitochondrial membrane] + 1.72533e-06 prot_P53264 [cytoplasm] → H+ [mitochondrial membrane] + monolysocardiolipin (2-16:1, 3-16:0, 4-18:1) [mitochondrial membrane] + stearate [mitochondrial membrane]
   Genes: CLD1 [YGR110W]

752. CL (1-18:0, 2-16:1, 3-16:0, 4-18:1) phospholipase (3-position), mitochondrial membrane (No1) (r_2610No1)
   H2O [mitochondrial membrane] + cardiolipin (1-18:0, 2-16:1, 3-16:0, 4-18:1) [mitochondrial membrane] + 1.72533e-06 prot_P53264 [cytoplasm] → H+ [mitochondrial membrane] + palmitate [mitochondrial membrane] + monolysocardiolipin (1-18:0, 2-16:1, 4-18:1) [mitochondrial membrane]
   Genes: CLD1 [YGR110W]

753. CL synthase (1-18:1, 2-16:1, 3-16:0, 4-18:1), mitochondrial membrane (No1) (r_2570No1)
   CDP-diacylglycerol (1-18:1, 2-16:1) [mitochondrial membrane] + phosphatidylglycerol (1-16:0, 2-18:1) [mitochondrial membrane] + 0.135369 prot_Q07560 [cytoplasm] → H+ [mitochondrial membrane] + CMP [mitochondrial membrane] + cardiolipin (1-18:1, 2-16:1, 3-16:0, 4-18:1) [mitochondrial membrane]
   Genes: CRD1 [YDL142C]

754. CL synthase (1-16:0, 2-18:1, 3-16:0, 4-18:1), mitochondrial membrane (No1) (r_2576No1)
   CDP-diacylglycerol (1-16:0, 2-18:1) [mitochondrial membrane] + phosphatidylglycerol (1-16:0, 2-18:1) [mitochondrial membrane] + 0.135369 prot_Q07560 [cytoplasm] → H+ [mitochondrial membrane] + CMP [mitochondrial membrane] + cardiolipin (1-16:0, 2-18:1, 3-16:0, 4-18:1) [mitochondrial membrane]
   Genes: CRD1 [YDL142C]

755. CL (1-16:0, 2-18:1, 3-16:0, 4-18:1) phospholipase (1-position), mitochondrial membrane (No1) (r_2600No1)
   H2O [mitochondrial membrane] + cardiolipin (1-16:0, 2-18:1, 3-16:0, 4-18:1) [mitochondrial membrane] + 1.72533e-06 prot_P53264 [cytoplasm] → H+ [mitochondrial membrane] + palmitate [mitochondrial membrane] + monolysocardiolipin (2-18:1, 3-16:0, 4-18:1) [mitochondrial membrane]
   Genes: CLD1 [YGR110W]

756. CL (1-16:0, 2-18:1, 3-16:0, 4-18:1) phospholipase (3-position), mitochondrial membrane (No1) (r_2616No1)
   H2O [mitochondrial membrane] + cardiolipin (1-16:0, 2-18:1, 3-16:0, 4-18:1) [mitochondrial membrane] + 1.72533e-06 prot_P53264 [cytoplasm] → H+ [mitochondrial membrane] + palmitate [mitochondrial membrane] + monolysocardiolipin (1-16:0, 2-18:1, 4-18:1) [mitochondrial membrane]
   Genes: CLD1 [YGR110W]

757. CL synthase (1-16:1, 2-18:1, 3-16:0, 4-18:1), mitochondrial membrane (No1) (r_2582No1)
   CDP-diacylglycerol (1-16:1, 2-18:1) [mitochondrial membrane] + phosphatidylglycerol (1-16:0, 2-18:1) [mitochondrial membrane] + 0.135369 prot_Q07560 [cytoplasm] → H+ [mitochondrial membrane] + CMP [mitochondrial membrane] + cardiolipin (1-16:1, 2-18:1, 3-16:0, 4-18:1) [mitochondrial membrane]
   Genes: CRD1 [YDL142C]

758. PG phospholipase C (1-16:0, 2-18:1), mitochondrial membrane (No1) (r_3102No1)
   H2O [mitochondrial membrane] + phosphatidylglycerol (1-16:0, 2-18:1) [mitochondrial membrane] + 1.32275e-05 prot_Q08959 [cytoplasm] → H+ [mitochondrial membrane] + glycerol 3-phosphate [mitochondrial membrane] + diglyceride (1-16:0, 2-18:1) [mitochondrial membrane]
   Genes: PGC1 [YPL206C]

759. phosphatidylglycerolphosphate synthase (1-16:1, 2-18:1), mitochondrial membrane (No1) (r_2541No1)
   CDP-diacylglycerol (1-16:1, 2-18:1) [mitochondrial membrane] + glycerol 3-phosphate [mitochondrial membrane] + 0.000118708 prot_P25578 [cytoplasm] → H+ [mitochondrial membrane] + CMP [mitochondrial membrane] + 3-(3-sn-phosphatidyl)-sn-glycerol 1-phosphate (1-16:1, 2-18:1) [mitochondrial membrane]
   Genes: PGS1 [YCL004W]

760. PGP phosphatase (1-16:1, 2-18:1), mitochondrial membrane (No1) (r_2547No1)
   3-(3-sn-phosphatidyl)-sn-glycerol 1-phosphate (1-16:1, 2-18:1) [mitochondrial membrane] + H2O [mitochondrial membrane] + 1.15741e-05 prot_P38812 [cytoplasm] → phosphate [mitochondrial membrane] + phosphatidylglycerol (1-16:1, 2-18:1) [mitochondrial membrane]
   Genes: GEP4 [YHR100C]

761. CL synthase (1-16:0, 2-16:1, 3-16:1, 4-18:1), mitochondrial membrane (No1) (r_2553No1)
   CDP-diacylglycerol (1-16:0, 2-16:1) [mitochondrial membrane] + phosphatidylglycerol (1-16:1, 2-18:1) [mitochondrial membrane] + 0.135369 prot_Q07560 [cytoplasm] → H+ [mitochondrial membrane] + CMP [mitochondrial membrane] + cardiolipin (1-16:0, 2-16:1, 3-16:1, 4-18:1) [mitochondrial membrane]
   Genes: CRD1 [YDL142C]

762. CL synthase (1-16:1, 2-16:1, 3-16:1, 4-18:1), mitochondrial membrane (No1) (r_2559No1)
   CDP-diacylglycerol (1-16:1, 2-16:1) [mitochondrial membrane] + phosphatidylglycerol (1-16:1, 2-18:1) [mitochondrial membrane] + 0.135369 prot_Q07560 [cytoplasm] → H+ [mitochondrial membrane] + CMP [mitochondrial membrane] + cardiolipin (1-16:1, 2-16:1, 3-16:1, 4-18:1) [mitochondrial membrane]
   Genes: CRD1 [YDL142C]

763. CL synthase (1-18:0, 2-16:1, 3-16:1, 4-18:1), mitochondrial membrane (No1) (r_2565No1)
   CDP-diacylglycerol (1-18:0, 2-16:1) [mitochondrial membrane] + phosphatidylglycerol (1-16:1, 2-18:1) [mitochondrial membrane] + 0.135369 prot_Q07560 [cytoplasm] → H+ [mitochondrial membrane] + CMP [mitochondrial membrane] + cardiolipin (1-18:0, 2-16:1, 3-16:1, 4-18:1) [mitochondrial membrane]
   Genes: CRD1 [YDL142C]

764. CL synthase (1-18:1, 2-16:1, 3-16:1, 4-18:1), mitochondrial membrane (No1) (r_2571No1)
   CDP-diacylglycerol (1-18:1, 2-16:1) [mitochondrial membrane] + phosphatidylglycerol (1-16:1, 2-18:1) [mitochondrial membrane] + 0.135369 prot_Q07560 [cytoplasm] → H+ [mitochondrial membrane] + CMP [mitochondrial membrane] + cardiolipin (1-18:1, 2-16:1, 3-16:1, 4-18:1) [mitochondrial membrane]
   Genes: CRD1 [YDL142C]

765. CL synthase (1-16:0, 2-18:1, 3-16:1, 4-18:1), mitochondrial membrane (No1) (r_2577No1)
   CDP-diacylglycerol (1-16:0, 2-18:1) [mitochondrial membrane] + phosphatidylglycerol (1-16:1, 2-18:1) [mitochondrial membrane] + 0.135369 prot_Q07560 [cytoplasm] → H+ [mitochondrial membrane] + CMP [mitochondrial membrane] + cardiolipin (1-16:0, 2-18:1, 3-16:1, 4-18:1) [mitochondrial membrane]
   Genes: CRD1 [YDL142C]

766. CL synthase (1-16:1, 2-18:1, 3-16:1, 4-18:1), mitochondrial membrane (No1) (r_2583No1)
   CDP-diacylglycerol (1-16:1, 2-18:1) [mitochondrial membrane] + phosphatidylglycerol (1-16:1, 2-18:1) [mitochondrial membrane] + 0.135369 prot_Q07560 [cytoplasm] → H+ [mitochondrial membrane] + CMP [mitochondrial membrane] + cardiolipin (1-16:1, 2-18:1, 3-16:1, 4-18:1) [mitochondrial membrane]
   Genes: CRD1 [YDL142C]

767. PG phospholipase C (1-16:1, 2-18:1), mitochondrial membrane (No1) (r_3103No1)
   H2O [mitochondrial membrane] + phosphatidylglycerol (1-16:1, 2-18:1) [mitochondrial membrane] + 1.32275e-05 prot_Q08959 [cytoplasm] → H+ [mitochondrial membrane] + glycerol 3-phosphate [mitochondrial membrane] + diglyceride (1-16:1, 2-18:1) [mitochondrial membrane]
   Genes: PGC1 [YPL206C]

768. CDP-diacylglycerol synthase (1-16:0, 2-16:1), mitochondrial membrane (reversible) (No1) (r_2440_REVNo1)
   diphosphate [mitochondrial membrane] + CDP-diacylglycerol (1-16:0, 2-16:1) [mitochondrial membrane] + 3.1141e-05 prot_P38221 [cytoplasm] → phosphatidate (1-16:0, 2-16:1) [mitochondrial membrane] + CTP [mitochondrial membrane] + H+ [mitochondrial membrane]
   Genes: CDS1 [YBR029C]

769. CDP-diacylglycerol synthase (1-16:1, 2-16:1), mitochondrial membrane (No1) (r_2441No1)
   CTP [mitochondrial membrane] + H+ [mitochondrial membrane] + phosphatidate (1-16:1, 2-16:1) [mitochondrial membrane] + 3.1141e-05 prot_P38221 [cytoplasm] → diphosphate [mitochondrial membrane] + CDP-diacylglycerol (1-16:1, 2-16:1) [mitochondrial membrane]
   Genes: CDS1 [YBR029C]

770. CDP-diacylglycerol synthase (1-16:1, 2-16:1), mitochondrial membrane (reversible) (No1) (r_2441_REVNo1)
   diphosphate [mitochondrial membrane] + CDP-diacylglycerol (1-16:1, 2-16:1) [mitochondrial membrane] + 3.1141e-05 prot_P38221 [cytoplasm] → CTP [mitochondrial membrane] + H+ [mitochondrial membrane] + phosphatidate (1-16:1, 2-16:1) [mitochondrial membrane]
   Genes: CDS1 [YBR029C]

771. CDP-diacylglycerol synthase (1-18:0, 2-16:1), mitochondrial membrane (No1) (r_2442No1)
   CTP [mitochondrial membrane] + H+ [mitochondrial membrane] + phosphatidate (1-18:0, 2-16:1) [mitochondrial membrane] + 3.1141e-05 prot_P38221 [cytoplasm] → diphosphate [mitochondrial membrane] + CDP-diacylglycerol (1-18:0, 2-16:1) [mitochondrial membrane]
   Genes: CDS1 [YBR029C]

772. CDP-diacylglycerol synthase (1-18:0, 2-16:1), mitochondrial membrane (reversible) (No1) (r_2442_REVNo1)
   diphosphate [mitochondrial membrane] + CDP-diacylglycerol (1-18:0, 2-16:1) [mitochondrial membrane] + 3.1141e-05 prot_P38221 [cytoplasm] → CTP [mitochondrial membrane] + H+ [mitochondrial membrane] + phosphatidate (1-18:0, 2-16:1) [mitochondrial membrane]
   Genes: CDS1 [YBR029C]

773. CDP-diacylglycerol synthase (1-18:1, 2-16:1), mitochondrial membrane (No1) (r_2443No1)
   CTP [mitochondrial membrane] + H+ [mitochondrial membrane] + phosphatidate (1-18:1, 2-16:1) [mitochondrial membrane] + 3.1141e-05 prot_P38221 [cytoplasm] → diphosphate [mitochondrial membrane] + CDP-diacylglycerol (1-18:1, 2-16:1) [mitochondrial membrane]
   Genes: CDS1 [YBR029C]

774. CDP-diacylglycerol synthase (1-18:1, 2-16:1), mitochondrial membrane (reversible) (No1) (r_2443_REVNo1)
   diphosphate [mitochondrial membrane] + CDP-diacylglycerol (1-18:1, 2-16:1) [mitochondrial membrane] + 3.1141e-05 prot_P38221 [cytoplasm] → CTP [mitochondrial membrane] + H+ [mitochondrial membrane] + phosphatidate (1-18:1, 2-16:1) [mitochondrial membrane]
   Genes: CDS1 [YBR029C]

775. CDP-diacylglycerol synthase (1-16:0, 2-18:1), mitochondrial membrane (No1) (r_2444No1)
   CTP [mitochondrial membrane] + H+ [mitochondrial membrane] + phosphatidate (1-16:0, 2-18:1) [mitochondrial membrane] + 3.1141e-05 prot_P38221 [cytoplasm] → diphosphate [mitochondrial membrane] + CDP-diacylglycerol (1-16:0, 2-18:1) [mitochondrial membrane]
   Genes: CDS1 [YBR029C]

776. CDP-diacylglycerol synthase (1-16:0, 2-18:1), mitochondrial membrane (reversible) (No1) (r_2444_REVNo1)
   diphosphate [mitochondrial membrane] + CDP-diacylglycerol (1-16:0, 2-18:1) [mitochondrial membrane] + 3.1141e-05 prot_P38221 [cytoplasm] → CTP [mitochondrial membrane] + H+ [mitochondrial membrane] + phosphatidate (1-16:0, 2-18:1) [mitochondrial membrane]
   Genes: CDS1 [YBR029C]

777. CDP-diacylglycerol synthase (1-16:1, 2-18:1), mitochondrial membrane (No1) (r_2445No1)
   CTP [mitochondrial membrane] + H+ [mitochondrial membrane] + phosphatidate (1-16:1, 2-18:1) [mitochondrial membrane] + 3.1141e-05 prot_P38221 [cytoplasm] → diphosphate [mitochondrial membrane] + CDP-diacylglycerol (1-16:1, 2-18:1) [mitochondrial membrane]
   Genes: CDS1 [YBR029C]

778. CDP-diacylglycerol synthase (1-16:1, 2-18:1), mitochondrial membrane (reversible) (No1) (r_2445_REVNo1)
   diphosphate [mitochondrial membrane] + CDP-diacylglycerol (1-16:1, 2-18:1) [mitochondrial membrane] + 3.1141e-05 prot_P38221 [cytoplasm] → CTP [mitochondrial membrane] + H+ [mitochondrial membrane] + phosphatidate (1-16:1, 2-18:1) [mitochondrial membrane]
   Genes: CDS1 [YBR029C]